A KEGG organism pathway
Organism: Anaplasma marginale Gypsy Plains (Prokaryotes > Bacteria > Alphaproteobacteria > Anaplasma)
The steps and any description are KEGG's general ones. This genome's genes are matched to them by orthology.

Reaction sequence 1 (genes listed for only part of it):
1. L-Aspartate => 4-Phospho-L-aspartate. ATP + L-Aspartate <=> ADP + 4-Phospho-L-aspartate (R00480, EC 2.7.2.4). Catalysed by aspartate kinase: U128_03935.
2. 4-Phospho-L-aspartate => L-Aspartate 4-semialdehyde. Reaction R02291. No gene is listed for this step.
3. L-Aspartate 4-semialdehyde => (2S,4S)-4-Hydroxy-2,3,4,5-tetrahydrodipicolinate. Reaction R10147. No gene is listed for this step.
4. (2S,4S)-4-Hydroxy-2,3,4,5-tetrahydrodipicolinate => 2,3,4,5-Tetrahydrodipicolinate. 2,3,4,5-Tetrahydrodipicolinate + NAD+ + H2O <=> (2S,4S)-4-Hydroxy-2,3,4,5-tetrahydrodipicolinate + NADH + H+ (R04198, EC 1.17.1.8). Catalysed by 4-hydroxy-tetrahydrodipicolinate reductase: U128_03400. Alternatively: 2,3,4,5-Tetrahydrodipicolinate + NADP+ + H2O <=> (2S,4S)-4-Hydroxy-2,3,4,5-tetrahydrodipicolinate + NADPH + H+ (R04199, EC 1.17.1.8). Catalysed by 4-hydroxy-tetrahydrodipicolinate reductase: U128_03400.
5. 2,3,4,5-Tetrahydrodipicolinate => N-Succinyl-2-L-amino-6-oxoheptanedioate. Succinyl-CoA + 2,3,4,5-Tetrahydrodipicolinate + H2O <=> CoA + N-Succinyl-2-L-amino-6-oxoheptanedioate (R04365, EC 2.3.1.117). Catalysed by 2,3,4,5-tetrahydropyridine-2,6-dicarboxylate N-succinyltransferase: U128_05215.
6. N-Succinyl-2-L-amino-6-oxoheptanedioate => N-Succinyl-LL-2,6-diaminoheptanedioate. N-Succinyl-LL-2,6-diaminoheptanedioate + 2-Oxoglutarate <=> N-Succinyl-2-L-amino-6-oxoheptanedioate + L-Glutamate (R04475, EC 2.6.1.17). Catalysed by acetylornithine/N-succinyldiaminopimelate aminotransferase: argD (U128_01240).
7. N-Succinyl-LL-2,6-diaminoheptanedioate => LL-2,6-Diaminoheptanedioate. N-Succinyl-LL-2,6-diaminoheptanedioate + H2O <=> Succinate + LL-2,6-Diaminoheptanedioate (R02734, EC 3.5.1.18). Catalysed by succinyl-diaminopimelate desuccinylase: U128_05280.
8. LL-2,6-Diaminoheptanedioate <=> meso-2,6-Diaminoheptanedioate (R02735, EC 5.1.1.7). Catalysed by diaminopimelate epimerase: U128_05185.
9. meso-2,6-Diaminoheptanedioate => L-Lysine. Reaction R00451. No gene is listed for this step.

Reaction sequence 2 (genes listed for only part of it):
1. Glycerone phosphate <=> D-Glyceraldehyde 3-phosphate. D-Glyceraldehyde 3-phosphate <=> Glycerone phosphate (R01015, EC 5.3.1.1). Catalysed by triosephosphate isomerase (TIM): U128_02160.
2. D-Glyceraldehyde 3-phosphate <=> 3-Phospho-D-glyceroyl phosphate. Reaction R01061 or R01063. No gene is listed for this step.
3. 3-Phospho-D-glyceroyl phosphate <=> 3-Phospho-D-glycerate. ATP + 3-Phospho-D-glycerate <=> ADP + 3-Phospho-D-glyceroyl phosphate (R01512, EC 2.7.2.3). Catalysed by phosphoglycerate kinase: U128_05200.
4. 3-Phospho-D-glycerate <=> 2-Phospho-D-glycerate. 2-Phospho-D-glycerate <=> 3-Phospho-D-glycerate (R01518, EC 5.4.2.12). Catalysed by 2,3-bisphosphoglycerate-independent phosphoglycerate mutase: U128_03095.
5. 2-Phospho-D-glycerate <=> Phosphoenolpyruvate. 2-Phospho-D-glycerate <=> Phosphoenolpyruvate + H2O (R00658, EC 4.2.1.11). Catalysed by enolase 1/2/3: eno (U128_02330).
6. Phosphoenolpyruvate => Pyruvate. Reaction R00200. No gene is listed for this step.

Reaction sequence 3 (genes listed for only part of it):
1. D-Fructose 6-phosphate + D-Glyceraldehyde 3-phosphate <=> D-Erythrose 4-phosphate + D-Xylulose 5-phosphate. Reaction R01067. No gene is listed for this step.
2. D-Erythrose 4-phosphate + D-Fructose 6-phosphate <=> Sedoheptulose 7-phosphate + D-Glyceraldehyde 3-phosphate. Sedoheptulose 7-phosphate + D-Glyceraldehyde 3-phosphate <=> D-Erythrose 4-phosphate + D-Fructose 6-phosphate (R08575, EC 2.2.1.2). Catalysed by transaldolase: U128_02555.
3. Sedoheptulose 7-phosphate + D-Glyceraldehyde 3-phosphate <=> D-Ribose 5-phosphate + D-Xylulose 5-phosphate. Reaction R01641. No gene is listed for this step.
4. D-Xylulose 5-phosphate <=> D-Ribulose 5-phosphate. D-Ribulose 5-phosphate <=> D-Xylulose 5-phosphate (R01529, EC 5.1.3.1). Catalysed by ribulose-phosphate 3-epimerase: U128_04725.
5. D-Ribulose 5-phosphate <=> D-Ribose 5-phosphate. D-Ribose 5-phosphate <=> D-Ribulose 5-phosphate (R01056, EC 5.3.1.6). Catalysed by ribose 5-phosphate isomerase B: U128_02200.

Reaction sequence 4 (genes listed for only part of it):
1. Oxaloacetate + Acetyl-CoA => Citrate. Reaction R00351. No gene is listed for this step.
2. Citrate => Isocitrate. Citrate <=> cis-Aconitate + H2O (R01325, EC 4.2.1.3). Catalysed by aconitate hydratase A / 2-methylisocitrate dehydratase: acnA (U128_04055). Then: Isocitrate <=> cis-Aconitate + H2O (R01900, EC 4.2.1.3). Catalysed by aconitate hydratase A / 2-methylisocitrate dehydratase: acnA. Alternatively: Citrate <=> Isocitrate (R01324, EC 4.2.1.3). Catalysed by aconitate hydratase A / 2-methylisocitrate dehydratase: acnA.
3. Isocitrate => 2-Oxoglutarate. Isocitrate + NADP+ <=> Oxalosuccinate + NADPH + H+ (R01899, EC 1.1.1.42). Catalysed by isocitrate dehydrogenase: U128_04420. Then: Oxalosuccinate <=> 2-Oxoglutarate + CO2 (R00268, EC 1.1.1.42). Catalysed by isocitrate dehydrogenase: U128_04420. Alternatively: Isocitrate + NADP+ <=> 2-Oxoglutarate + CO2 + NADPH + H+ (R00267, EC 1.1.1.42). Catalysed by isocitrate dehydrogenase: U128_04420.

Further reactions:
(S)-2-Acetolactate <=> 3-Hydroxy-3-methyl-2-oxobutanoic acid (R05071, EC 1.1.1.86). Catalysed by ketol-acid reductoisomerase: U128_05125.
3-Hydroxy-3-methyl-2-oxobutanoic acid => (R)-2,3-Dihydroxy-3-methylbutanoate. (R)-2,3-Dihydroxy-3-methylbutanoate + NADP+ <=> 3-Hydroxy-3-methyl-2-oxobutanoic acid + NADPH + H+ (R04440, EC 1.1.1.86). Catalysed by ketol-acid reductoisomerase: U128_05125.
(S)-2-Aceto-2-hydroxybutanoate <=> (R)-3-Hydroxy-3-methyl-2-oxopentanoate (R05069, EC 1.1.1.86). Catalysed by ketol-acid reductoisomerase: U128_05125.
(R)-3-Hydroxy-3-methyl-2-oxopentanoate => (R)-2,3-Dihydroxy-3-methylpentanoate. (R)-2,3-Dihydroxy-3-methylpentanoate + NADP+ <=> (R)-3-Hydroxy-3-methyl-2-oxopentanoate + NADPH + H+ (R05068, EC 1.1.1.86). Catalysed by ketol-acid reductoisomerase: U128_05125.
L-Cystathionine => L-Homocysteine. L-Cystathionine + H2O <=> L-Homocysteine + Ammonia + Pyruvate (R01286, EC 4.4.1.13). Catalysed by cysteine-S-conjugate beta-lyase: U128_01055.
N-Acetyl-L-glutamate => N-Acetyl-L-glutamate 5-phosphate. ATP + N-Acetyl-L-glutamate <=> ADP + N-Acetyl-L-glutamate 5-phosphate (R02649, EC 2.7.2.8). Catalysed by acetylglutamate kinase: U128_02945.
N-Acetyl-L-glutamate 5-semialdehyde => N-Acetylornithine. N-Acetylornithine + 2-Oxoglutarate <=> N-Acetyl-L-glutamate 5-semialdehyde + L-Glutamate (R02283, EC 2.6.1.11). Catalysed by acetylornithine/N-succinyldiaminopimelate aminotransferase: argD.
Shikimate 3-phosphate => 5-O-(1-Carboxyvinyl)-3-phosphoshikimate. Phosphoenolpyruvate + Shikimate 3-phosphate <=> Orthophosphate + 5-O-(1-Carboxyvinyl)-3-phosphoshikimate (R03460, EC 2.5.1.19). Catalysed by 3-phosphoshikimate 1-carboxyvinyltransferase: U128_01080.
L-Methionine => S-Adenosyl-L-methionine. Orthophosphate + Diphosphate + S-Adenosyl-L-methionine <=> ATP + L-Methionine + H2O (R00177, EC 2.5.1.6). Catalysed by S-adenosylmethionine synthetase: U128_05030.
Carbamoyl phosphate + L-Ornithine => L-Citrulline. Carbamoyl phosphate + L-Ornithine <=> Orthophosphate + L-Citrulline (R01398, EC 2.1.3.3). Catalysed by ornithine carbamoyltransferase: U128_04745.
D-Fructose 1,6-bisphosphate <=> D-Glyceraldehyde 3-phosphate. D-Fructose 1,6-bisphosphate <=> Glycerone phosphate + D-Glyceraldehyde 3-phosphate (R01068, EC 4.1.2.13). Catalysed by fructose-bisphosphate aldolase, class I: U128_04645.
D-Ribose 5-phosphate => 5-Phospho-alpha-D-ribose 1-diphosphate. ATP + D-Ribose 5-phosphate <=> AMP + 5-Phospho-alpha-D-ribose 1-diphosphate (R01049, EC 2.7.6.1). Catalysed by ribose-phosphate pyrophosphokinase: U128_04045.
L-Glutamate => L-Glutamine. ATP + L-Glutamate + Ammonia <=> ADP + Orthophosphate + L-Glutamine (R00253, EC 6.3.1.2). Catalysed by glutamine synthetase: U128_00815, glnA (U128_04695).
Glycine <=> L-Serine. 5,10-Methylenetetrahydrofolate + Glycine + H2O <=> Tetrahydrofolate + L-Serine (R00945, EC 2.1.2.1). Catalysed by glycine hydroxymethyltransferase: U128_00600.

The pathway described above: Biosynthesis of amino acids - Anaplasma marginale Gypsy Plains
KEGG pathway amp01230
Class: Pathway map

Modules complete in this genome:
PRPP biosynthesis, ribose-5P => PRPP (M00005)
